A KEGG organism pathway
Organism: Betaproteobacteria bacterium UKL13-2 (Prokaryotes > Bacteria > Betaproteobacteria > unclassified Betaproteobacteria) (part 1 of 7)
Derived from the reference map by orthology, which does not show that the pathway is active here.

[Reaction sequence 1]
1) Acetyl-[acyl-carrier protein] + Malonyl-[acyl-carrier protein] <=> Acetoacetyl-[acp]. Acetyl-[acyl-carrier protein] + Malonyl-[acyl-carrier protein] <=> Acetoacetyl-[acp] + CO2 + Acyl-carrier protein (R04355, EC 2.3.1.179). Catalysed by 3-oxoacyl-[acyl-carrier-protein] synthase II: AEM42_07405.
2) Acetoacetyl-[acp] <=> (3R)-3-Hydroxybutanoyl-[acyl-carrier protein]. (3R)-3-Hydroxybutanoyl-[acyl-carrier protein] + NADP+ <=> Acetoacetyl-[acp] + NADPH + H+ (R04533, EC 1.1.1.100). Catalysed by 3-oxoacyl-[acyl-carrier protein] reductase: fabG (AEM42_07395).
3) (3R)-3-Hydroxybutanoyl-[acyl-carrier protein] <=> But-2-enoyl-[acyl-carrier protein]. (3R)-3-Hydroxybutanoyl-[acyl-carrier protein] <=> But-2-enoyl-[acyl-carrier protein] + H2O (R04428, EC 4.2.1.59). Catalysed by 3-hydroxyacyl-[acyl-carrier-protein] dehydratase: AEM42_12375.
4) But-2-enoyl-[acyl-carrier protein] <=> Butyryl-[acp]. Butyryl-[acp] + NAD+ <=> But-2-enoyl-[acyl-carrier protein] + NADH + H+ (R04429, EC 1.3.1.9). Catalysed by enoyl-[acyl-carrier protein] reductase I: AEM42_08845. Alternatively: Butyryl-[acp] + NADP+ <=> But-2-enoyl-[acyl-carrier protein] + NADPH + H+ (R04430, EC 1.3.1.10). Catalysed by enoyl-[acyl-carrier protein] reductase I: AEM42_08845.
5) Butyryl-[acp] + Malonyl-[acyl-carrier protein] <=> 3-Oxohexanoyl-[acp]. Butyryl-[acp] + Malonyl-[acyl-carrier protein] <=> 3-Oxohexanoyl-[acp] + CO2 + Acyl-carrier protein (R04952, EC 2.3.1.179). Catalysed by 3-oxoacyl-[acyl-carrier-protein] synthase II: AEM42_07405.
6) 3-Oxohexanoyl-[acp] <=> (3R)-3-Hydroxyhexanoyl-[acyl-carrier protein]. (3R)-3-Hydroxyhexanoyl-[acyl-carrier protein] + NADP+ <=> 3-Oxohexanoyl-[acp] + NADPH + H+ (R04953, EC 1.1.1.100). Catalysed by 3-oxoacyl-[acyl-carrier protein] reductase: fabG.
7) (3R)-3-Hydroxyhexanoyl-[acyl-carrier protein] <=> trans-Hex-2-enoyl-[acp]. (3R)-3-Hydroxyhexanoyl-[acyl-carrier protein] <=> trans-Hex-2-enoyl-[acp] + H2O (R04954, EC 4.2.1.59). Catalysed by 3-hydroxyacyl-[acyl-carrier-protein] dehydratase: AEM42_12375.
8) trans-Hex-2-enoyl-[acp] <=> Hexanoyl-[acp]. Hexanoyl-[acp] + NAD+ <=> trans-Hex-2-enoyl-[acp] + NADH + H+ (R04955, EC 1.3.1.9). Catalysed by enoyl-[acyl-carrier protein] reductase I: AEM42_08845. Alternatively: Hexanoyl-[acp] + NADP+ <=> trans-Hex-2-enoyl-[acp] + NADPH + H+ (R04956, EC 1.3.1.10). Catalysed by enoyl-[acyl-carrier protein] reductase I: AEM42_08845.
9) Hexanoyl-[acp] + Malonyl-[acyl-carrier protein] <=> 3-Oxooctanoyl-[acp]. Hexanoyl-[acp] + Malonyl-[acyl-carrier protein] <=> 3-Oxooctanoyl-[acp] + CO2 + Acyl-carrier protein (R04957, EC 2.3.1.179). Catalysed by 3-oxoacyl-[acyl-carrier-protein] synthase II: AEM42_07405.
10) 3-Oxooctanoyl-[acp] <=> (3R)-3-Hydroxyoctanoyl-[acyl-carrier protein]. (3R)-3-Hydroxyoctanoyl-[acyl-carrier protein] + NADP+ <=> 3-Oxooctanoyl-[acp] + NADPH + H+ (R04536, EC 1.1.1.100). Catalysed by 3-oxoacyl-[acyl-carrier protein] reductase: fabG.
11) (3R)-3-Hydroxyoctanoyl-[acyl-carrier protein] <=> trans-Oct-2-enoyl-[acp]. (3R)-3-Hydroxyoctanoyl-[acyl-carrier protein] <=> trans-Oct-2-enoyl-[acp] + H2O (R04537, EC 4.2.1.59). Catalysed by 3-hydroxyacyl-[acyl-carrier-protein] dehydratase: AEM42_12375.
12) trans-Oct-2-enoyl-[acp] <=> Octanoyl-[acp]. Octanoyl-[acp] + NAD+ <=> trans-Oct-2-enoyl-[acp] + NADH + H+ (R04958, EC 1.3.1.9). Catalysed by enoyl-[acyl-carrier protein] reductase I: AEM42_08845. Alternatively: Octanoyl-[acp] + NADP+ <=> trans-Oct-2-enoyl-[acp] + NADPH + H+ (R04959, EC 1.3.1.10). Catalysed by enoyl-[acyl-carrier protein] reductase I: AEM42_08845.
13) Octanoyl-[acp] + Malonyl-[acyl-carrier protein] <=> 3-Oxodecanoyl-[acp]. Octanoyl-[acp] + Malonyl-[acyl-carrier protein] <=> 3-Oxodecanoyl-[acp] + CO2 + Acyl-carrier protein (R04960, EC 2.3.1.179). Catalysed by 3-oxoacyl-[acyl-carrier-protein] synthase II: AEM42_07405.
14) 3-Oxodecanoyl-[acp] <=> (3R)-3-Hydroxydecanoyl-[acyl-carrier protein]. (3R)-3-Hydroxydecanoyl-[acyl-carrier protein] + NADP+ <=> 3-Oxodecanoyl-[acp] + NADPH (R04534, EC 1.1.1.100). Catalysed by 3-oxoacyl-[acyl-carrier protein] reductase: fabG.
15) (3R)-3-Hydroxydecanoyl-[acyl-carrier protein] <=> trans-Dec-2-enoyl-[acp]. (3R)-3-Hydroxydecanoyl-[acyl-carrier protein] <=> trans-Dec-2-enoyl-[acp] + H2O (R04535, EC 4.2.1.59). Catalysed by 3-hydroxyacyl-[acyl-carrier-protein] dehydratase: AEM42_12375.
16) trans-Dec-2-enoyl-[acp] <=> Decanoyl-[acp]. Decanoyl-[acp] + NAD+ <=> trans-Dec-2-enoyl-[acp] + NADH + H+ (R04961, EC 1.3.1.9). Catalysed by enoyl-[acyl-carrier protein] reductase I: AEM42_08845. Alternatively: Decanoyl-[acp] + NADP+ <=> trans-Dec-2-enoyl-[acp] + NADPH + H+ (R04962, EC 1.3.1.10). Catalysed by enoyl-[acyl-carrier protein] reductase I: AEM42_08845.
17) Decanoyl-[acp] + Malonyl-[acyl-carrier protein] <=> 3-Oxododecanoyl-[acp]. Decanoyl-[acp] + Malonyl-[acyl-carrier protein] <=> 3-Oxododecanoyl-[acp] + CO2 + Acyl-carrier protein (R04963, EC 2.3.1.179). Catalysed by 3-oxoacyl-[acyl-carrier-protein] synthase II: AEM42_07405.
18) 3-Oxododecanoyl-[acp] <=> (3R)-3-Hydroxydodecanoyl-[acyl-carrier protein]. (3R)-3-Hydroxydodecanoyl-[acyl-carrier protein] + NADP+ <=> 3-Oxododecanoyl-[acp] + NADPH + H+ (R04964, EC 1.1.1.100). Catalysed by 3-oxoacyl-[acyl-carrier protein] reductase: fabG.
19) (3R)-3-Hydroxydodecanoyl-[acyl-carrier protein] <=> trans-Dodec-2-enoyl-[acp]. (3R)-3-Hydroxydodecanoyl-[acyl-carrier protein] <=> trans-Dodec-2-enoyl-[acp] + H2O (R04965, EC 4.2.1.59). Catalysed by 3-hydroxyacyl-[acyl-carrier-protein] dehydratase: AEM42_12375.
20) trans-Dodec-2-enoyl-[acp] <=> Dodecanoyl-[acyl-carrier protein]. Dodecanoyl-[acyl-carrier protein] + NAD+ <=> trans-Dodec-2-enoyl-[acp] + NADH + H+ (R04724, EC 1.3.1.9). Catalysed by enoyl-[acyl-carrier protein] reductase I: AEM42_08845. Alternatively: Dodecanoyl-[acyl-carrier protein] + NADP+ <=> trans-Dodec-2-enoyl-[acp] + NADPH + H+ (R04725, EC 1.3.1.10). Catalysed by enoyl-[acyl-carrier protein] reductase I: AEM42_08845.
21) Dodecanoyl-[acyl-carrier protein] + Malonyl-[acyl-carrier protein] <=> 3-Oxotetradecanoyl-[acp]. Dodecanoyl-[acyl-carrier protein] + Malonyl-[acyl-carrier protein] <=> 3-Oxotetradecanoyl-[acp] + CO2 + Acyl-carrier protein (R04726, EC 2.3.1.179). Catalysed by 3-oxoacyl-[acyl-carrier-protein] synthase II: AEM42_07405.
22) 3-Oxotetradecanoyl-[acp] <=> (3R)-3-Hydroxytetradecanoyl-[acyl-carrier protein]. (3R)-3-Hydroxytetradecanoyl-[acyl-carrier protein] + NADP+ <=> 3-Oxotetradecanoyl-[acp] + NADPH + H+ (R04566, EC 1.1.1.100). Catalysed by 3-oxoacyl-[acyl-carrier protein] reductase: fabG.
23) (3R)-3-Hydroxytetradecanoyl-[acyl-carrier protein] <=> trans-Tetradec-2-enoyl-[acp]. (3R)-3-Hydroxytetradecanoyl-[acyl-carrier protein] <=> trans-Tetradec-2-enoyl-[acp] + H2O (R04568, EC 4.2.1.59). Catalysed by 3-hydroxyacyl-[acyl-carrier-protein] dehydratase: AEM42_12375.
24) trans-Tetradec-2-enoyl-[acp] <=> Tetradecanoyl-[acp]. Tetradecanoyl-[acp] + NAD+ <=> trans-Tetradec-2-enoyl-[acp] + NADH + H+ (R04966, EC 1.3.1.9). Catalysed by enoyl-[acyl-carrier protein] reductase I: AEM42_08845. Alternatively: Tetradecanoyl-[acp] + NADP+ <=> trans-Tetradec-2-enoyl-[acp] + NADPH + H+ (R04967, EC 1.3.1.10). Catalysed by enoyl-[acyl-carrier protein] reductase I: AEM42_08845.
25) Tetradecanoyl-[acp] + Malonyl-[acyl-carrier protein] <=> 3-Oxohexadecanoyl-[acp]. Tetradecanoyl-[acp] + Malonyl-[acyl-carrier protein] <=> 3-Oxohexadecanoyl-[acp] + CO2 + Acyl-carrier protein (R04968, EC 2.3.1.179). Catalysed by 3-oxoacyl-[acyl-carrier-protein] synthase II: AEM42_07405.
26) 3-Oxohexadecanoyl-[acp] <=> (3R)-3-Hydroxypalmitoyl-[acyl-carrier protein]. (3R)-3-Hydroxypalmitoyl-[acyl-carrier protein] + NADP+ <=> 3-Oxohexadecanoyl-[acp] + NADPH + H+ (R04543, EC 1.1.1.100). Catalysed by 3-oxoacyl-[acyl-carrier protein] reductase: fabG.
27) (3R)-3-Hydroxypalmitoyl-[acyl-carrier protein] <=> trans-Hexadec-2-enoyl-[acp]. (3R)-3-Hydroxypalmitoyl-[acyl-carrier protein] <=> trans-Hexadec-2-enoyl-[acp] + H2O (R04544, EC 4.2.1.59). Catalysed by 3-hydroxyacyl-[acyl-carrier-protein] dehydratase: AEM42_12375.
28) trans-Hexadec-2-enoyl-[acp] <=> Hexadecanoyl-[acp]. Hexadecanoyl-[acp] + NAD+ <=> trans-Hexadec-2-enoyl-[acp] + NADH + H+ (R04969, EC 1.3.1.9). Catalysed by enoyl-[acyl-carrier protein] reductase I: AEM42_08845. Alternatively: Hexadecanoyl-[acp] + NADP+ <=> trans-Hexadec-2-enoyl-[acp] + NADPH + H+ (R04970, EC 1.3.1.10). Catalysed by enoyl-[acyl-carrier protein] reductase I: AEM42_08845.

[Reaction sequence 2]
1) Palmitoyl-CoA <=> trans-Hexadec-2-enoyl-CoA. Palmitoyl-CoA + FAD <=> trans-Hexadec-2-enoyl-CoA + FADH2 (R01279, EC 1.3.8.7, 1.3.99.-). Catalysed by acyl-CoA dehydrogenase: AEM42_09175; acyl-CoA dehydrogenase: AEM42_14460.
2) trans-Hexadec-2-enoyl-CoA <=> (S)-3-Hydroxyhexadecanoyl-CoA. (S)-3-Hydroxyhexadecanoyl-CoA <=> trans-Hexadec-2-enoyl-CoA + H2O (R04738, EC 4.2.1.17). Catalysed by 3-hydroxyacyl-CoA dehydrogenase / enoyl-CoA hydratase / 3-hydroxybutyryl-CoA epimerase: AEM42_14450.
3) (S)-3-Hydroxyhexadecanoyl-CoA <=> 3-Oxopalmitoyl-CoA. (S)-3-Hydroxyhexadecanoyl-CoA + NAD+ <=> 3-Oxopalmitoyl-CoA + NADH + H+ (R04737, EC 1.1.1.35). Catalysed by 3-hydroxyacyl-CoA dehydrogenase / enoyl-CoA hydratase / 3-hydroxybutyryl-CoA epimerase: AEM42_14450; 3-hydroxyacyl-CoA dehydrogenase: AEM42_14435.
4) 3-Oxopalmitoyl-CoA <=> Tetradecanoyl-CoA + Acetyl-CoA. Tetradecanoyl-CoA + Acetyl-CoA <=> CoA + 3-Oxopalmitoyl-CoA (R03991, EC 2.3.1.16). Catalysed by acetyl-CoA acyltransferase: AEM42_14425.
5) Tetradecanoyl-CoA <=> trans-Tetradec-2-enoyl-CoA. Tetradecanoyl-CoA + FAD <=> trans-Tetradec-2-enoyl-CoA + FADH2 (R03990, EC 1.3.8.7, 1.3.99.-). Catalysed by acyl-CoA dehydrogenase: AEM42_09175; acyl-CoA dehydrogenase: AEM42_14460.
6) trans-Tetradec-2-enoyl-CoA <=> (S)-3-Hydroxytetradecanoyl-CoA. (S)-3-Hydroxytetradecanoyl-CoA <=> trans-Tetradec-2-enoyl-CoA + H2O (R04740, EC 4.2.1.17). Catalysed by 3-hydroxyacyl-CoA dehydrogenase / enoyl-CoA hydratase / 3-hydroxybutyryl-CoA epimerase: AEM42_14450.
7) (S)-3-Hydroxytetradecanoyl-CoA <=> 3-Oxotetradecanoyl-CoA. (S)-3-Hydroxytetradecanoyl-CoA + NAD+ <=> 3-Oxotetradecanoyl-CoA + NADH (R04739, EC 1.1.1.35). Catalysed by 3-hydroxyacyl-CoA dehydrogenase / enoyl-CoA hydratase / 3-hydroxybutyryl-CoA epimerase: AEM42_14450; 3-hydroxyacyl-CoA dehydrogenase: AEM42_14435.
8) 3-Oxotetradecanoyl-CoA <=> Lauroyl-CoA + Acetyl-CoA. Lauroyl-CoA + Acetyl-CoA <=> CoA + 3-Oxotetradecanoyl-CoA (R03858, EC 2.3.1.16). Catalysed by acetyl-CoA acyltransferase: AEM42_14425.
9) Lauroyl-CoA <=> 2-trans-Dodecenoyl-CoA. Lauroyl-CoA + FAD <=> 2-trans-Dodecenoyl-CoA + FADH2 (R03857, EC 1.3.8.7, 1.3.99.-). Catalysed by acyl-CoA dehydrogenase: AEM42_09175; acyl-CoA dehydrogenase: AEM42_14460.
10) 2-trans-Dodecenoyl-CoA <=> (S)-3-Hydroxydodecanoyl-CoA. (S)-3-Hydroxydodecanoyl-CoA <=> 2-trans-Dodecenoyl-CoA + H2O (R04170, EC 4.2.1.17). Catalysed by 3-hydroxyacyl-CoA dehydrogenase / enoyl-CoA hydratase / 3-hydroxybutyryl-CoA epimerase: AEM42_14450.
11) (S)-3-Hydroxydodecanoyl-CoA <=> 3-Oxododecanoyl-CoA. (S)-3-Hydroxydodecanoyl-CoA + NAD+ <=> 3-Oxododecanoyl-CoA + NADH + H+ (R04741, EC 1.1.1.35). Catalysed by 3-hydroxyacyl-CoA dehydrogenase / enoyl-CoA hydratase / 3-hydroxybutyryl-CoA epimerase: AEM42_14450; 3-hydroxyacyl-CoA dehydrogenase: AEM42_14435.
12) 3-Oxododecanoyl-CoA <=> Decanoyl-CoA + Acetyl-CoA. Decanoyl-CoA + Acetyl-CoA <=> CoA + 3-Oxododecanoyl-CoA (R04742, EC 2.3.1.16). Catalysed by acetyl-CoA acyltransferase: AEM42_14425.
13) Decanoyl-CoA <=> trans-Dec-2-enoyl-CoA. Decanoyl-CoA + FAD <=> trans-Dec-2-enoyl-CoA + FADH2 (R04754, EC 1.3.8.7, 1.3.99.-). Catalysed by acyl-CoA dehydrogenase: AEM42_09175; acyl-CoA dehydrogenase: AEM42_14460.
14) trans-Dec-2-enoyl-CoA <=> (S)-Hydroxydecanoyl-CoA. (S)-Hydroxydecanoyl-CoA <=> trans-Dec-2-enoyl-CoA + H2O (R04744, EC 4.2.1.17). Catalysed by 3-hydroxyacyl-CoA dehydrogenase / enoyl-CoA hydratase / 3-hydroxybutyryl-CoA epimerase: AEM42_14450.
15) (S)-Hydroxydecanoyl-CoA <=> 3-Oxodecanoyl-CoA. (S)-Hydroxydecanoyl-CoA + NAD+ <=> 3-Oxodecanoyl-CoA + NADH + H+ (R04743, EC 1.1.1.35). Catalysed by 3-hydroxyacyl-CoA dehydrogenase: AEM42_14435.
16) 3-Oxodecanoyl-CoA <=> Octanoyl-CoA + Acetyl-CoA. Octanoyl-CoA + Acetyl-CoA <=> CoA + 3-Oxodecanoyl-CoA (R03778, EC 2.3.1.16). Catalysed by acetyl-CoA acyltransferase: AEM42_14425.
17) Octanoyl-CoA <=> trans-Oct-2-enoyl-CoA. Octanoyl-CoA + FAD <=> trans-Oct-2-enoyl-CoA + FADH2 (R03777, EC 1.3.8.7, 1.3.99.-). Catalysed by acyl-CoA dehydrogenase: AEM42_09175; acyl-CoA dehydrogenase: AEM42_14460.
18) trans-Oct-2-enoyl-CoA <=> (S)-3-Hydroxyoctanoyl-CoA. (S)-3-Hydroxyoctanoyl-CoA <=> trans-Oct-2-enoyl-CoA + H2O (R04746, EC 4.2.1.17). Catalysed by 3-hydroxyacyl-CoA dehydrogenase / enoyl-CoA hydratase / 3-hydroxybutyryl-CoA epimerase: AEM42_14450.
19) (S)-3-Hydroxyoctanoyl-CoA <=> 3-Oxooctanoyl-CoA. (S)-3-Hydroxyoctanoyl-CoA + NAD+ <=> 3-Oxooctanoyl-CoA + NADH + H+ (R04745, EC 1.1.1.35). Catalysed by 3-hydroxyacyl-CoA dehydrogenase / enoyl-CoA hydratase / 3-hydroxybutyryl-CoA epimerase: AEM42_14450; 3-hydroxyacyl-CoA dehydrogenase: AEM42_14435.
20) 3-Oxooctanoyl-CoA <=> Hexanoyl-CoA + Acetyl-CoA. Hexanoyl-CoA + Acetyl-CoA <=> CoA + 3-Oxooctanoyl-CoA (R04747, EC 2.3.1.16). Catalysed by acetyl-CoA acyltransferase: AEM42_14425.
21) Hexanoyl-CoA <=> trans-Hex-2-enoyl-CoA. Hexanoyl-CoA + FAD <=> trans-Hex-2-enoyl-CoA + FADH2 (R04751, EC 1.3.8.7, 1.3.99.-). Catalysed by acyl-CoA dehydrogenase: AEM42_09175; acyl-CoA dehydrogenase: AEM42_14460.
22) trans-Hex-2-enoyl-CoA <=> (S)-Hydroxyhexanoyl-CoA. (S)-Hydroxyhexanoyl-CoA <=> trans-Hex-2-enoyl-CoA + H2O (R04749, EC 4.2.1.17). Catalysed by 3-hydroxyacyl-CoA dehydrogenase / enoyl-CoA hydratase / 3-hydroxybutyryl-CoA epimerase: AEM42_14450.
23) (S)-Hydroxyhexanoyl-CoA <=> 3-Oxohexanoyl-CoA. (S)-Hydroxyhexanoyl-CoA + NAD+ <=> 3-Oxohexanoyl-CoA + NADH + H+ (R04748, EC 1.1.1.35). Catalysed by 3-hydroxyacyl-CoA dehydrogenase / enoyl-CoA hydratase / 3-hydroxybutyryl-CoA epimerase: AEM42_14450; 3-hydroxyacyl-CoA dehydrogenase: AEM42_14435.
24) 3-Oxohexanoyl-CoA <=> Butanoyl-CoA + Acetyl-CoA. Acetyl-CoA + Butanoyl-CoA <=> CoA + 3-Oxohexanoyl-CoA (R01177, EC 2.3.1.16, 2.3.1.9). Catalysed by acetyl-CoA C-acetyltransferase: AEM42_09640, AEM42_14455; acetyl-CoA acyltransferase: AEM42_14425.
25) Butanoyl-CoA <=> Crotonoyl-CoA. Butanoyl-CoA + FAD <=> FADH2 + Crotonoyl-CoA (R01175, EC 1.3.8.7, 1.3.99.-). Catalysed by acyl-CoA dehydrogenase: AEM42_09175; acyl-CoA dehydrogenase: AEM42_14460.
26) Crotonoyl-CoA <=> (S)-3-Hydroxybutanoyl-CoA. (S)-3-Hydroxybutanoyl-CoA <=> Crotonoyl-CoA + H2O (R03026, EC 4.2.1.17). Catalysed by 3-hydroxyacyl-CoA dehydrogenase / enoyl-CoA hydratase / 3-hydroxybutyryl-CoA epimerase: AEM42_14450.
27) (S)-3-Hydroxybutanoyl-CoA <=> Acetoacetyl-CoA. (S)-3-Hydroxybutanoyl-CoA + NAD+ <=> Acetoacetyl-CoA + NADH + H+ (R01975, EC 1.1.1.35). Catalysed by 3-hydroxyacyl-CoA dehydrogenase / enoyl-CoA hydratase / 3-hydroxybutyryl-CoA epimerase: AEM42_14450; 3-hydroxyacyl-CoA dehydrogenase: AEM42_14435.
28) Acetoacetyl-CoA <=> Acetyl-CoA. 2 Acetyl-CoA <=> CoA + Acetoacetyl-CoA (R00238, EC 2.3.1.16, 2.3.1.9). Catalysed by acetyl-CoA C-acetyltransferase: AEM42_09640, AEM42_14455; acetyl-CoA acyltransferase: AEM42_14425.

[Reaction sequence 3 (genes listed for only part of it)]
1) GTP <=> Formamidopyrimidine nucleoside triphosphate. GTP + H2O <=> Formamidopyrimidine nucleoside triphosphate (R00428, EC 3.5.4.16). Catalysed by GTP cyclohydrolase IA: AEM42_09735; GTP cyclohydrolase IB: AEM42_00095.
2) Formamidopyrimidine nucleoside triphosphate <=> 2,5-Diaminopyrimidine nucleoside triphosphate. Formamidopyrimidine nucleoside triphosphate + H2O <=> 2,5-Diaminopyrimidine nucleoside triphosphate + Formate (R05046, EC 3.5.4.16). Catalysed by GTP cyclohydrolase IA: AEM42_09735; GTP cyclohydrolase IB: AEM42_00095.
3) 2,5-Diaminopyrimidine nucleoside triphosphate <=> 2,5-Diamino-6-(5'-triphosphoryl-3',4'-trihydroxy-2'-oxopentyl)-amino-4-oxopyrimidine (R05048, EC 3.5.4.16). Catalysed by GTP cyclohydrolase IA: AEM42_09735; GTP cyclohydrolase IB: AEM42_00095.
4) 2,5-Diamino-6-(5'-triphosphoryl-3',4'-trihydroxy-2'-oxopentyl)-amino-4-oxopyrimidine <=> 7,8-Dihydroneopterin 3'-triphosphate. 7,8-Dihydroneopterin 3'-triphosphate + H2O <=> 2,5-Diamino-6-(5'-triphosphoryl-3',4'-trihydroxy-2'-oxopentyl)-amino-4-oxopyrimidine (R04639, EC 3.5.4.16). Catalysed by GTP cyclohydrolase IA: AEM42_09735; GTP cyclohydrolase IB: AEM42_00095.
5) 7,8-Dihydroneopterin 3'-triphosphate <=> Dihydroneopterin phosphate. 7,8-Dihydroneopterin 3'-triphosphate + H2O <=> Dihydroneopterin phosphate + Diphosphate (R04638, EC 3.6.1.67). Catalysed by dihydroneopterin triphosphate diphosphatase: AEM42_03085.
6) Dihydroneopterin phosphate <=> 7,8-Dihydroneopterin. Reaction R04621. No gene is listed for this step.
- Alternative to steps 5-6: 7,8-Dihydroneopterin 3'-triphosphate <=> 7,8-Dihydroneopterin. 7,8-Dihydroneopterin 3'-triphosphate + 3 H2O <=> 7,8-Dihydroneopterin + 3 Orthophosphate (R04620, EC 3.1.3.1). Catalysed by alkaline phosphatase D: AEM42_00150, AEM42_06955.
7) 7,8-Dihydroneopterin <=> 6-(Hydroxymethyl)-7,8-dihydropterin. 7,8-Dihydroneopterin <=> Glycolaldehyde + 6-(Hydroxymethyl)-7,8-dihydropterin (R03504, EC 4.1.2.25). Catalysed by 7,8-dihydroneopterin aldolase/epimerase/oxygenase: AEM42_15350.
8) 6-(Hydroxymethyl)-7,8-dihydropterin <=> 6-Hydroxymethyl-7,8-dihydropterin diphosphate. ATP + 6-(Hydroxymethyl)-7,8-dihydropterin <=> AMP + 6-Hydroxymethyl-7,8-dihydropterin diphosphate (R03503, EC 2.7.6.3). Catalysed by 2-amino-4-hydroxy-6-hydroxymethyldihydropteridine diphosphokinase: AEM42_12235.
9) From the product of step 7: 6-(Hydroxymethyl)-7,8-dihydropterin <=> Dihydropteroate. 6-(Hydroxymethyl)-7,8-dihydropterin + 4-Aminobenzoate <=> Dihydropteroate + H2O (R03066, EC 2.5.1.15). Catalysed by dihydropteroate synthase: AEM42_05730.
10) From the product of step 8: 6-Hydroxymethyl-7,8-dihydropterin diphosphate <=> Dihydropteroate. 6-Hydroxymethyl-7,8-dihydropterin diphosphate + 4-Aminobenzoate <=> Diphosphate + Dihydropteroate (R03067, EC 2.5.1.15). Catalysed by dihydropteroate synthase: AEM42_05730.
11) Dihydropteroate <=> Dihydrofolate. ATP + Dihydropteroate + L-Glutamate <=> ADP + Orthophosphate + Dihydrofolate (R02237, EC 6.3.2.12, 6.3.2.17). Catalysed by dihydrofolate synthase / folylpolyglutamate synthase: AEM42_06285.
12) Dihydrofolate <=> Tetrahydrofolate. Tetrahydrofolate + NAD+ <=> Dihydrofolate + NADH + H+ (R00936, EC 1.5.1.3). Catalysed by dihydrofolate reductase: AEM42_12815. Alternatively: Tetrahydrofolate + NADP+ <=> Dihydrofolate + NADPH + H+ (R00939, EC 1.5.1.3). Catalysed by dihydrofolate reductase: AEM42_12815.

[Reaction sequence 4]
1) Acetyl-CoA + Oxaloacetate <=> Citrate. Citrate + CoA <=> Acetyl-CoA + H2O + Oxaloacetate (R00351, EC 2.3.3.1, 2.3.3.5). Catalysed by citrate synthase: gltA (AEM42_06115); 2-methylcitrate synthase: AEM42_12695.
2) Citrate <=> Isocitrate. Citrate <=> cis-Aconitate + H2O (R01325, EC 4.2.1.3). Catalysed by aconitate hydratase A / 2-methylisocitrate dehydratase: acnA (AEM42_06050). Then: Isocitrate <=> cis-Aconitate + H2O (R01900, EC 4.2.1.3). Catalysed by aconitate hydratase A / 2-methylisocitrate dehydratase: acnA. Alternatively: Citrate <=> Isocitrate (R01324, EC 4.2.1.3). Catalysed by aconitate hydratase A / 2-methylisocitrate dehydratase: acnA.
3) Isocitrate <=> 2-Oxoglutarate. Isocitrate + NADP+ <=> Oxalosuccinate + NADPH + H+ (R01899, EC 1.1.1.42). Catalysed by isocitrate dehydrogenase: AEM42_02375. Then: Oxalosuccinate <=> 2-Oxoglutarate + CO2 (R00268, EC 1.1.1.42). Catalysed by isocitrate dehydrogenase: AEM42_02375. Alternatively: Isocitrate + NADP+ <=> 2-Oxoglutarate + CO2 + NADPH + H+ (R00267, EC 1.1.1.42). Catalysed by isocitrate dehydrogenase: AEM42_02375.
4) 2-Oxoglutarate + Enzyme N6-(lipoyl)lysine => [Dihydrolipoyllysine-residue succinyltransferase] S-succinyldihydrolipoyllysine. 2-Oxoglutarate + Thiamin diphosphate <=> 3-Carboxy-1-hydroxypropyl-ThPP + CO2 (R00621, EC 1.2.4.2). Catalysed by 2-oxoglutarate dehydrogenase E1 component: sucA (AEM42_06120). Then: 3-Carboxy-1-hydroxypropyl-ThPP + Enzyme N6-(lipoyl)lysine <=> [Dihydrolipoyllysine-residue succinyltransferase] S-succinyldihydrolipoyllysine + Thiamin diphosphate (R03316, EC 1.2.4.2). Catalysed by 2-oxoglutarate dehydrogenase E1 component: sucA. Alternatively: 2-Oxoglutarate + Enzyme N6-(lipoyl)lysine <=> [Dihydrolipoyllysine-residue succinyltransferase] S-succinyldihydrolipoyllysine + CO2 (R01700, EC 1.2.4.2). Catalysed by 2-oxoglutarate dehydrogenase E1 component: sucA.
5) [Dihydrolipoyllysine-residue succinyltransferase] S-succinyldihydrolipoyllysine => Succinyl-CoA + Enzyme N6-(dihydrolipoyl)lysine. Succinyl-CoA + Enzyme N6-(dihydrolipoyl)lysine <=> CoA + [Dihydrolipoyllysine-residue succinyltransferase] S-succinyldihydrolipoyllysine (R02570, EC 2.3.1.61). Catalysed by 2-oxoglutarate dehydrogenase E2 component (dihydrolipoamide succinyltransferase): AEM42_06125.
6) Enzyme N6-(dihydrolipoyl)lysine <=> Enzyme N6-(lipoyl)lysine. Enzyme N6-(dihydrolipoyl)lysine + NAD+ <=> Enzyme N6-(lipoyl)lysine + NADH + H+ (R07618, EC 1.8.1.4). Catalysed by dihydrolipoyl dehydrogenase: AEM42_06135, AEM42_07905.
7) Succinyl-CoA <=> Succinate. ATP + Succinate + CoA <=> ADP + Orthophosphate + Succinyl-CoA (R00405, EC 6.2.1.5). Catalysed by succinyl-CoA synthetase alpha subunit: AEM42_14195; succinyl-CoA synthetase beta subunit: sucC (AEM42_14200).
8) Succinate <=> Fumarate. Quinone + Succinate <=> Hydroquinone + Fumarate (R02164, EC 1.3.5.1). Catalysed by succinate dehydrogenase flavoprotein subunit: AEM42_06100; succinate dehydrogenase iron-sulfur subunit: sdhB (AEM42_06105); succinate dehydrogenase cytochrome b subunit: AEM42_06090; succinate dehydrogenase membrane anchor subunit: AEM42_06095.
9) Fumarate <=> (S)-Malate. (S)-Malate <=> Fumarate + H2O (R01082, EC 4.2.1.2). Catalysed by fumarate hydratase, class I: AEM42_13175.
10) (S)-Malate <=> Oxaloacetate. (S)-Malate + NAD+ <=> Oxaloacetate + NADH + H+ (R00342, EC 1.1.1.37). Catalysed by malate dehydrogenase: AEM42_06000.

[Reaction sequence 5]
1) Pyruvate <=> (S)-2-Acetolactate. (S)-2-Acetolactate + CO2 <=> 2 Pyruvate (R00226, EC 2.2.1.6). Catalysed by acetolactate synthase I/II/III large subunit: AEM42_13090; acetolactate synthase I/III small subunit: AEM42_13085.
2) (S)-2-Acetolactate <=> 3-Hydroxy-3-methyl-2-oxobutanoic acid (R05071, EC 1.1.1.86). Catalysed by ketol-acid reductoisomerase: AEM42_13080.
3) 3-Hydroxy-3-methyl-2-oxobutanoic acid => (R)-2,3-Dihydroxy-3-methylbutanoate. (R)-2,3-Dihydroxy-3-methylbutanoate + NADP+ <=> 3-Hydroxy-3-methyl-2-oxobutanoic acid + NADPH + H+ (R04440, EC 1.1.1.86). Catalysed by ketol-acid reductoisomerase: AEM42_13080.
- Alternative to steps 2-3: (S)-2-Acetolactate => (R)-2,3-Dihydroxy-3-methylbutanoate. (R)-2,3-Dihydroxy-3-methylbutanoate + NADP+ <=> (S)-2-Acetolactate + NADPH + H+ (R04439, EC 1.1.1.86). Catalysed by ketol-acid reductoisomerase: AEM42_13080.
4) (R)-2,3-Dihydroxy-3-methylbutanoate <=> 3-Methyl-2-oxobutanoic acid. (R)-2,3-Dihydroxy-3-methylbutanoate <=> 3-Methyl-2-oxobutanoic acid + H2O (R04441, EC 4.2.1.9). Catalysed by dihydroxy-acid dehydratase: AEM42_14685.
5) 3-Methyl-2-oxobutanoic acid <=> L-Valine. L-Valine + 2-Oxoglutarate <=> 3-Methyl-2-oxobutanoic acid + L-Glutamate (R01214, EC 2.6.1.42). Catalysed by branched-chain amino acid aminotransferase: AEM42_11690.
6) New starting compound: 2-Oxobutanoate <=> (S)-2-Aceto-2-hydroxybutanoate. Pyruvate + 2-Oxobutanoate <=> (S)-2-Aceto-2-hydroxybutanoate + CO2 (R08648, EC 2.2.1.6). Catalysed by acetolactate synthase I/II/III large subunit: AEM42_13090; acetolactate synthase I/III small subunit: AEM42_13085.
7) (S)-2-Aceto-2-hydroxybutanoate <=> (R)-3-Hydroxy-3-methyl-2-oxopentanoate (R05069, EC 1.1.1.86). Catalysed by ketol-acid reductoisomerase: AEM42_13080.
8) (R)-3-Hydroxy-3-methyl-2-oxopentanoate => (R)-2,3-Dihydroxy-3-methylpentanoate. (R)-2,3-Dihydroxy-3-methylpentanoate + NADP+ <=> (R)-3-Hydroxy-3-methyl-2-oxopentanoate + NADPH + H+ (R05068, EC 1.1.1.86). Catalysed by ketol-acid reductoisomerase: AEM42_13080.
9) (R)-2,3-Dihydroxy-3-methylpentanoate <=> (S)-3-Methyl-2-oxopentanoic acid. (R)-2,3-Dihydroxy-3-methylpentanoate <=> (S)-3-Methyl-2-oxopentanoic acid + H2O (R05070, EC 4.2.1.9). Catalysed by dihydroxy-acid dehydratase: AEM42_14685.
10) (S)-3-Methyl-2-oxopentanoic acid <=> L-Isoleucine. L-Isoleucine + 2-Oxoglutarate <=> (S)-3-Methyl-2-oxopentanoic acid + L-Glutamate (R02199, EC 2.6.1.42). Catalysed by branched-chain amino acid aminotransferase: AEM42_11690.

[Reaction sequence 6]
1) 5-Phospho-alpha-D-ribose 1-diphosphate + L-Glutamine <=> 5-Phosphoribosylamine. 5-Phosphoribosylamine + Diphosphate + L-Glutamate <=> L-Glutamine + 5-Phospho-alpha-D-ribose 1-diphosphate + H2O (R01072, EC 2.4.2.14). Catalysed by amidophosphoribosyltransferase: AEM42_06300.
2) 5-Phosphoribosylamine <=> 5'-Phosphoribosylglycinamide. ATP + 5-Phosphoribosylamine + Glycine <=> ADP + Orthophosphate + 5'-Phosphoribosylglycinamide (R04144, EC 6.3.4.13). Catalysed by phosphoribosylamine---glycine ligase: AEM42_02565.
3) 5'-Phosphoribosylglycinamide <=> 5'-Phosphoribosyl-N-formylglycinamide. 10-Formyltetrahydrofolate + 5'-Phosphoribosylglycinamide <=> Tetrahydrofolate + 5'-Phosphoribosyl-N-formylglycinamide (R04325, EC 2.1.2.2). Catalysed by phosphoribosylglycinamide formyltransferase 1: AEM42_13640.
4) 5'-Phosphoribosyl-N-formylglycinamide <=> 2-(Formamido)-N1-(5'-phosphoribosyl)acetamidine. ATP + 5'-Phosphoribosyl-N-formylglycinamide + L-Glutamine + H2O <=> ADP + Orthophosphate + 2-(Formamido)-N1-(5'-phosphoribosyl)acetamidine + L-Glutamate (R04463, EC 6.3.5.3). Catalysed by phosphoribosylformylglycinamidine synthase: AEM42_12175.
5) 2-(Formamido)-N1-(5'-phosphoribosyl)acetamidine <=> Aminoimidazole ribotide. ATP + 2-(Formamido)-N1-(5'-phosphoribosyl)acetamidine <=> ADP + Orthophosphate + Aminoimidazole ribotide (R04208, EC 6.3.3.1). Catalysed by phosphoribosylformylglycinamidine cyclo-ligase: AEM42_13635.
6) Aminoimidazole ribotide <=> 5-Carboxyamino-1-(5-phospho-D-ribosyl)imidazole. ATP + Aminoimidazole ribotide + HCO3- <=> ADP + Orthophosphate + 5-Carboxyamino-1-(5-phospho-D-ribosyl)imidazole (R07404, EC 6.3.4.18). Catalysed by 5-(carboxyamino)imidazole ribonucleotide synthase: AEM42_09075.
7) 5-Carboxyamino-1-(5-phospho-D-ribosyl)imidazole <=> 1-(5-Phospho-D-ribosyl)-5-amino-4-imidazolecarboxylate (R07405, EC 5.4.99.18). Catalysed by 5-(carboxyamino)imidazole ribonucleotide mutase: AEM42_09080.
8) 1-(5-Phospho-D-ribosyl)-5-amino-4-imidazolecarboxylate <=> 1-(5'-Phosphoribosyl)-5-amino-4-(N-succinocarboxamide)-imidazole. ATP + 1-(5-Phospho-D-ribosyl)-5-amino-4-imidazolecarboxylate + L-Aspartate <=> ADP + Orthophosphate + 1-(5'-Phosphoribosyl)-5-amino-4-(N-succinocarboxamide)-imidazole (R04591, EC 6.3.2.6). Catalysed by phosphoribosylaminoimidazole-succinocarboxamide synthase: AEM42_00100.
9) 1-(5'-Phosphoribosyl)-5-amino-4-(N-succinocarboxamide)-imidazole <=> 1-(5'-Phosphoribosyl)-5-amino-4-imidazolecarboxamide. 1-(5'-Phosphoribosyl)-5-amino-4-(N-succinocarboxamide)-imidazole <=> Fumarate + 1-(5'-Phosphoribosyl)-5-amino-4-imidazolecarboxamide (R04559, EC 4.3.2.2). Catalysed by adenylosuccinate lyase: AEM42_13035.
10) 1-(5'-Phosphoribosyl)-5-amino-4-imidazolecarboxamide <=> 1-(5'-Phosphoribosyl)-5-formamido-4-imidazolecarboxamide. 10-Formyltetrahydrofolate + 1-(5'-Phosphoribosyl)-5-amino-4-imidazolecarboxamide <=> Tetrahydrofolate + 1-(5'-Phosphoribosyl)-5-formamido-4-imidazolecarboxamide (R04560, EC 2.1.2.3). Catalysed by phosphoribosylaminoimidazolecarboxamide formyltransferase / IMP cyclohydrolase: purH (AEM42_02545).
11) 1-(5'-Phosphoribosyl)-5-formamido-4-imidazolecarboxamide <=> IMP. IMP + H2O <=> 1-(5'-Phosphoribosyl)-5-formamido-4-imidazolecarboxamide (R01127, EC 3.5.4.10). Catalysed by phosphoribosylaminoimidazolecarboxamide formyltransferase / IMP cyclohydrolase: purH.

[Reaction sequence 7]
1) 5-Phospho-alpha-D-ribose 1-diphosphate <=> 1-(5-Phospho-D-ribosyl)-ATP. 1-(5-Phospho-D-ribosyl)-ATP + Diphosphate <=> ATP + 5-Phospho-alpha-D-ribose 1-diphosphate (R01071, EC 2.4.2.17). Catalysed by ATP phosphoribosyltransferase: hisG (AEM42_03595); ATP phosphoribosyltransferase regulatory subunit: AEM42_06880.
2) 1-(5-Phospho-D-ribosyl)-ATP <=> Phosphoribosyl-AMP. 1-(5-Phospho-D-ribosyl)-ATP + H2O <=> Phosphoribosyl-AMP + Diphosphate (R04035, EC 3.6.1.31). Catalysed by phosphoribosyl-ATP pyrophosphohydrolase: AEM42_14870.
3) Phosphoribosyl-AMP <=> 5-(5-Phospho-D-ribosylaminoformimino)-1-(5-phosphoribosyl)-imidazole-4-carboxamide. Phosphoribosyl-AMP + H2O <=> 5-(5-Phospho-D-ribosylaminoformimino)-1-(5-phosphoribosyl)-imidazole-4-carboxamide (R04037, EC 3.5.4.19). Catalysed by phosphoribosyl-AMP cyclohydrolase: hisI (AEM42_14865).
4) 5-(5-Phospho-D-ribosylaminoformimino)-1-(5-phosphoribosyl)-imidazole-4-carboxamide <=> N-(5'-Phospho-D-1'-ribulosylformimino)-5-amino-1-(5''-phospho-D-ribosyl)-4-imidazolecarboxamide (R04640, EC 5.3.1.16). Catalysed by phosphoribosylformimino-5-aminoimidazole carboxamide ribotide isomerase: AEM42_14855.

This pathway is Metabolic pathways - Betaproteobacteria bacterium UKL13-2.
KEGG pathway beb01100
Class: Pathway map
